modelKMX_EST (edkerk/pcSecYeastSpecies): Reactions with no subsystem (part 104 of 107)
Organism: an organism or community that the file does not name
17129 reactions and 738 genes.

reaction | equation | compartment | EC | gene rule | PMID
r_KLMA_40452_peptide_translation | 231 ATP + 462 H2O + 231 GTP + 13 Val-tRNA(Val) + 5 Ile-tRNA(Ile) + 9 Leu-tRNA(Leu) + Trp-tRNA(Trp) + 4 Met-tRNA(Met) + 3 His-tRNA(His) + 2 Tyr-tRNA(Tyr) + 8 Ala-tRNA(Ala) + 4 Asn-tRNA(Asn) + 2 Gln-tRNA(Gln) + 6 Gly-tRNA(Gly) + 14 Lys-tRNA(Lys) + 4 Phe-tRNA(Phe) + 5 Pro-tRNA(Pro) + 4 Ser-tRNA(Ser) + 4 Thr-tRNA(Thr) + 7 Asp-tRNA(Asp) + 11 s_0428 + 9 s_0748 -> 462 H+ + 231 ADP + 462 phosphate + 231 GDP + 13 tRNA(Val), cytoplasmic + 5 tRNA(Ile), cytoplasmic + 9 tRNA(Leu), cytoplasmic + tRNA(Trp), cytoplasmic + 4 tRNA(Met), cytoplasmic + 3 tRNA(His), cytoplasmic + 2 tRNA(Tyr), cytoplasmic + 8 tRNA(Ala), cytoplasmic + 4 tRNA(Asn), cytoplasmic + 2 tRNA(Gln), cytoplasmic + 6 tRNA(Gly), cytoplasmic + 14 tRNA(Lys), cytoplasmic + 4 tRNA(Phe), cytoplasmic + 5 tRNA(Pro), cytoplasmic + 4 tRNA(Ser), cytoplasmic + 4 tRNA(Thr), cytoplasmic + 7 tRNA(Asp), cytoplasmic + 11 s_1583 + 9 s_1591 + KLMA 40452 peptide | cytoplasm | - | - | -
r_KLMA_40465_peptide_translation | 1559 ATP + 3118 H2O + 1559 GTP + 51 Val-tRNA(Val) + 60 Ile-tRNA(Ile) + 80 Leu-tRNA(Leu) + Trp-tRNA(Trp) + 18 Met-tRNA(Met) + 11 Cys-tRNA(Cys) + 9 His-tRNA(His) + 14 Tyr-tRNA(Tyr) + 60 Ala-tRNA(Ala) + 31 Asn-tRNA(Asn) + 18 Gln-tRNA(Gln) + 52 Gly-tRNA(Gly) + 53 Lys-tRNA(Lys) + 23 Phe-tRNA(Phe) + 42 Pro-tRNA(Pro) + 70 Ser-tRNA(Ser) + 40 Thr-tRNA(Thr) + 49 Asp-tRNA(Asp) + 38 s_0428 + 59 s_0748 -> 3118 H+ + 1559 ADP + 3118 phosphate + 1559 GDP + 51 tRNA(Val), cytoplasmic + 60 tRNA(Ile), cytoplasmic + 80 tRNA(Leu), cytoplasmic + tRNA(Trp), cytoplasmic + 18 tRNA(Met), cytoplasmic + 11 tRNA(Cys), cytoplasmic + 9 tRNA(His), cytoplasmic + 14 tRNA(Tyr), cytoplasmic + 60 tRNA(Ala), cytoplasmic + 31 tRNA(Asn), cytoplasmic + 18 tRNA(Gln), cytoplasmic + 52 tRNA(Gly), cytoplasmic + 53 tRNA(Lys), cytoplasmic + 23 tRNA(Phe), cytoplasmic + 42 tRNA(Pro), cytoplasmic + 70 tRNA(Ser), cytoplasmic + 40 tRNA(Thr), cytoplasmic + 49 tRNA(Asp), cytoplasmic + 38 s_1583 + 59 s_1591 + KLMA 40465 peptide | cytoplasm | - | - | -
r_KLMA_40482_peptide_translation | 525 ATP + 1050 H2O + 525 GTP + 24 Val-tRNA(Val) + 15 Ile-tRNA(Ile) + 25 Leu-tRNA(Leu) + 2 Trp-tRNA(Trp) + 4 Met-tRNA(Met) + Cys-tRNA(Cys) + 11 His-tRNA(His) + 7 Tyr-tRNA(Tyr) + 14 Ala-tRNA(Ala) + 10 Asn-tRNA(Asn) + 3 Gln-tRNA(Gln) + 24 Gly-tRNA(Gly) + 24 Lys-tRNA(Lys) + 10 Phe-tRNA(Phe) + 13 Pro-tRNA(Pro) + 7 Ser-tRNA(Ser) + 16 Thr-tRNA(Thr) + 16 Asp-tRNA(Asp) + 25 s_0428 + 11 s_0748 -> 1050 H+ + 525 ADP + 1050 phosphate + 525 GDP + 24 tRNA(Val), cytoplasmic + 15 tRNA(Ile), cytoplasmic + 25 tRNA(Leu), cytoplasmic + 2 tRNA(Trp), cytoplasmic + 4 tRNA(Met), cytoplasmic + tRNA(Cys), cytoplasmic + 11 tRNA(His), cytoplasmic + 7 tRNA(Tyr), cytoplasmic + 14 tRNA(Ala), cytoplasmic + 10 tRNA(Asn), cytoplasmic + 3 tRNA(Gln), cytoplasmic + 24 tRNA(Gly), cytoplasmic + 24 tRNA(Lys), cytoplasmic + 10 tRNA(Phe), cytoplasmic + 13 tRNA(Pro), cytoplasmic + 7 tRNA(Ser), cytoplasmic + 16 tRNA(Thr), cytoplasmic + 16 tRNA(Asp), cytoplasmic + 25 s_1583 + 11 s_1591 + KLMA 40482 peptide | cytoplasm | - | - | -
r_KLMA_40493_peptide_translation | 499 ATP + 998 H2O + 499 GTP + 18 Val-tRNA(Val) + 16 Ile-tRNA(Ile) + 22 Leu-tRNA(Leu) + 7 Met-tRNA(Met) + Cys-tRNA(Cys) + 4 His-tRNA(His) + 3 Tyr-tRNA(Tyr) + 19 Ala-tRNA(Ala) + 17 Asn-tRNA(Asn) + 14 Gln-tRNA(Gln) + 14 Gly-tRNA(Gly) + 10 Lys-tRNA(Lys) + 12 Phe-tRNA(Phe) + 9 Pro-tRNA(Pro) + 19 Ser-tRNA(Ser) + 15 Thr-tRNA(Thr) + 12 Asp-tRNA(Asp) + 14 s_0428 + 23 s_0748 -> 998 H+ + 499 ADP + 998 phosphate + 499 GDP + 18 tRNA(Val), cytoplasmic + 16 tRNA(Ile), cytoplasmic + 22 tRNA(Leu), cytoplasmic + 7 tRNA(Met), cytoplasmic + tRNA(Cys), cytoplasmic + 4 tRNA(His), cytoplasmic + 3 tRNA(Tyr), cytoplasmic + 19 tRNA(Ala), cytoplasmic + 17 tRNA(Asn), cytoplasmic + 14 tRNA(Gln), cytoplasmic + 14 tRNA(Gly), cytoplasmic + 10 tRNA(Lys), cytoplasmic + 12 tRNA(Phe), cytoplasmic + 9 tRNA(Pro), cytoplasmic + 19 tRNA(Ser), cytoplasmic + 15 tRNA(Thr), cytoplasmic + 12 tRNA(Asp), cytoplasmic + 14 s_1583 + 23 s_1591 + KLMA 40493 peptide | cytoplasm | - | - | -
r_KLMA_40500_peptide_translation | 1549 ATP + 3098 H2O + 1549 GTP + 48 Val-tRNA(Val) + 51 Ile-tRNA(Ile) + 108 Leu-tRNA(Leu) + 5 Trp-tRNA(Trp) + 16 Met-tRNA(Met) + 10 Cys-tRNA(Cys) + 12 His-tRNA(His) + 23 Tyr-tRNA(Tyr) + 34 Ala-tRNA(Ala) + 37 Asn-tRNA(Asn) + 34 Gln-tRNA(Gln) + 21 Gly-tRNA(Gly) + 55 Lys-tRNA(Lys) + 23 Phe-tRNA(Phe) + 41 Pro-tRNA(Pro) + 69 Ser-tRNA(Ser) + 60 Thr-tRNA(Thr) + 43 Asp-tRNA(Asp) + 26 s_0428 + 58 s_0748 -> 3098 H+ + 1549 ADP + 3098 phosphate + 1549 GDP + 48 tRNA(Val), cytoplasmic + 51 tRNA(Ile), cytoplasmic + 108 tRNA(Leu), cytoplasmic + 5 tRNA(Trp), cytoplasmic + 16 tRNA(Met), cytoplasmic + 10 tRNA(Cys), cytoplasmic + 12 tRNA(His), cytoplasmic + 23 tRNA(Tyr), cytoplasmic + 34 tRNA(Ala), cytoplasmic + 37 tRNA(Asn), cytoplasmic + 34 tRNA(Gln), cytoplasmic + 21 tRNA(Gly), cytoplasmic + 55 tRNA(Lys), cytoplasmic + 23 tRNA(Phe), cytoplasmic + 41 tRNA(Pro), cytoplasmic + 69 tRNA(Ser), cytoplasmic + 60 tRNA(Thr), cytoplasmic + 43 tRNA(Asp), cytoplasmic + 26 s_1583 + 58 s_1591 + KLMA 40500 peptide | cytoplasm | - | - | -
r_KLMA_40503_peptide_translation | 1093 ATP + 2186 H2O + 1093 GTP + 39 Val-tRNA(Val) + 44 Ile-tRNA(Ile) + 51 Leu-tRNA(Leu) + 7 Trp-tRNA(Trp) + 6 Met-tRNA(Met) + 3 Cys-tRNA(Cys) + 8 His-tRNA(His) + 10 Tyr-tRNA(Tyr) + 24 Ala-tRNA(Ala) + 42 Asn-tRNA(Asn) + 26 Gln-tRNA(Gln) + 17 Gly-tRNA(Gly) + 43 Lys-tRNA(Lys) + 22 Phe-tRNA(Phe) + 16 Pro-tRNA(Pro) + 56 Ser-tRNA(Ser) + 30 Thr-tRNA(Thr) + 40 Asp-tRNA(Asp) + 16 s_0428 + 46 s_0748 -> 2186 H+ + 1093 ADP + 2186 phosphate + 1093 GDP + 39 tRNA(Val), cytoplasmic + 44 tRNA(Ile), cytoplasmic + 51 tRNA(Leu), cytoplasmic + 7 tRNA(Trp), cytoplasmic + 6 tRNA(Met), cytoplasmic + 3 tRNA(Cys), cytoplasmic + 8 tRNA(His), cytoplasmic + 10 tRNA(Tyr), cytoplasmic + 24 tRNA(Ala), cytoplasmic + 42 tRNA(Asn), cytoplasmic + 26 tRNA(Gln), cytoplasmic + 17 tRNA(Gly), cytoplasmic + 43 tRNA(Lys), cytoplasmic + 22 tRNA(Phe), cytoplasmic + 16 tRNA(Pro), cytoplasmic + 56 tRNA(Ser), cytoplasmic + 30 tRNA(Thr), cytoplasmic + 40 tRNA(Asp), cytoplasmic + 16 s_1583 + 46 s_1591 + KLMA 40503 peptide | cytoplasm | - | - | -
r_KLMA_40522_peptide_translation | 1885 ATP + 3770 H2O + 1885 GTP + 62 Val-tRNA(Val) + 62 Ile-tRNA(Ile) + 84 Leu-tRNA(Leu) + 10 Trp-tRNA(Trp) + 11 Met-tRNA(Met) + 8 Cys-tRNA(Cys) + 21 His-tRNA(His) + 22 Tyr-tRNA(Tyr) + 59 Ala-tRNA(Ala) + 59 Asn-tRNA(Asn) + 29 Gln-tRNA(Gln) + 71 Gly-tRNA(Gly) + 67 Lys-tRNA(Lys) + 50 Phe-tRNA(Phe) + 27 Pro-tRNA(Pro) + 89 Ser-tRNA(Ser) + 61 Thr-tRNA(Thr) + 60 Asp-tRNA(Asp) + 45 s_0428 + 45 s_0748 -> 3770 H+ + 1885 ADP + 3770 phosphate + 1885 GDP + 62 tRNA(Val), cytoplasmic + 62 tRNA(Ile), cytoplasmic + 84 tRNA(Leu), cytoplasmic + 10 tRNA(Trp), cytoplasmic + 11 tRNA(Met), cytoplasmic + 8 tRNA(Cys), cytoplasmic + 21 tRNA(His), cytoplasmic + 22 tRNA(Tyr), cytoplasmic + 59 tRNA(Ala), cytoplasmic + 59 tRNA(Asn), cytoplasmic + 29 tRNA(Gln), cytoplasmic + 71 tRNA(Gly), cytoplasmic + 67 tRNA(Lys), cytoplasmic + 50 tRNA(Phe), cytoplasmic + 27 tRNA(Pro), cytoplasmic + 89 tRNA(Ser), cytoplasmic + 61 tRNA(Thr), cytoplasmic + 60 tRNA(Asp), cytoplasmic + 45 s_1583 + 45 s_1591 + KLMA 40522 peptide | cytoplasm | - | - | -
r_KLMA_40530_peptide_translation | 353 ATP + 706 H2O + 353 GTP + 17 Val-tRNA(Val) + 9 Ile-tRNA(Ile) + 13 Leu-tRNA(Leu) + 2 Trp-tRNA(Trp) + 6 Met-tRNA(Met) + 3 Cys-tRNA(Cys) + 4 His-tRNA(His) + 3 Tyr-tRNA(Tyr) + 9 Ala-tRNA(Ala) + 11 Asn-tRNA(Asn) + 17 Gln-tRNA(Gln) + 11 Gly-tRNA(Gly) + 8 Lys-tRNA(Lys) + 10 Phe-tRNA(Phe) + 9 Pro-tRNA(Pro) + 14 Ser-tRNA(Ser) + 11 Thr-tRNA(Thr) + 10 Asp-tRNA(Asp) + 5 s_0428 + 4 s_0748 -> 706 H+ + 353 ADP + 706 phosphate + 353 GDP + 17 tRNA(Val), cytoplasmic + 9 tRNA(Ile), cytoplasmic + 13 tRNA(Leu), cytoplasmic + 2 tRNA(Trp), cytoplasmic + 6 tRNA(Met), cytoplasmic + 3 tRNA(Cys), cytoplasmic + 4 tRNA(His), cytoplasmic + 3 tRNA(Tyr), cytoplasmic + 9 tRNA(Ala), cytoplasmic + 11 tRNA(Asn), cytoplasmic + 17 tRNA(Gln), cytoplasmic + 11 tRNA(Gly), cytoplasmic + 8 tRNA(Lys), cytoplasmic + 10 tRNA(Phe), cytoplasmic + 9 tRNA(Pro), cytoplasmic + 14 tRNA(Ser), cytoplasmic + 11 tRNA(Thr), cytoplasmic + 10 tRNA(Asp), cytoplasmic + 5 s_1583 + 4 s_1591 + KLMA 40530 peptide | cytoplasm | - | - | -
r_KLMA_40546_peptide_translation | 365 ATP + 730 H2O + 365 GTP + 17 Val-tRNA(Val) + 9 Ile-tRNA(Ile) + 17 Leu-tRNA(Leu) + Trp-tRNA(Trp) + 7 Met-tRNA(Met) + Cys-tRNA(Cys) + 7 His-tRNA(His) + 8 Tyr-tRNA(Tyr) + 12 Ala-tRNA(Ala) + 5 Asn-tRNA(Asn) + 7 Gln-tRNA(Gln) + 12 Gly-tRNA(Gly) + 13 Lys-tRNA(Lys) + 9 Phe-tRNA(Phe) + 8 Pro-tRNA(Pro) + 10 Ser-tRNA(Ser) + 10 Thr-tRNA(Thr) + 10 Asp-tRNA(Asp) + 9 s_0428 + 10 s_0748 -> 730 H+ + 365 ADP + 730 phosphate + 365 GDP + 17 tRNA(Val), cytoplasmic + 9 tRNA(Ile), cytoplasmic + 17 tRNA(Leu), cytoplasmic + tRNA(Trp), cytoplasmic + 7 tRNA(Met), cytoplasmic + tRNA(Cys), cytoplasmic + 7 tRNA(His), cytoplasmic + 8 tRNA(Tyr), cytoplasmic + 12 tRNA(Ala), cytoplasmic + 5 tRNA(Asn), cytoplasmic + 7 tRNA(Gln), cytoplasmic + 12 tRNA(Gly), cytoplasmic + 13 tRNA(Lys), cytoplasmic + 9 tRNA(Phe), cytoplasmic + 8 tRNA(Pro), cytoplasmic + 10 tRNA(Ser), cytoplasmic + 10 tRNA(Thr), cytoplasmic + 10 tRNA(Asp), cytoplasmic + 9 s_1583 + 10 s_1591 + KLMA 40546 peptide | cytoplasm | - | - | -
r_KLMA_40555_peptide_translation | 2347 ATP + 4694 H2O + 2347 GTP + 52 Val-tRNA(Val) + 65 Ile-tRNA(Ile) + 89 Leu-tRNA(Leu) + 11 Trp-tRNA(Trp) + 30 Met-tRNA(Met) + 5 Cys-tRNA(Cys) + 21 His-tRNA(His) + 30 Tyr-tRNA(Tyr) + 67 Ala-tRNA(Ala) + 48 Asn-tRNA(Asn) + 35 Gln-tRNA(Gln) + 70 Gly-tRNA(Gly) + 128 Lys-tRNA(Lys) + 49 Phe-tRNA(Phe) + 48 Pro-tRNA(Pro) + 74 Ser-tRNA(Ser) + 66 Thr-tRNA(Thr) + 91 Asp-tRNA(Asp) + 67 s_0428 + 127 s_0748 -> 4694 H+ + 2347 ADP + 4694 phosphate + 2347 GDP + 52 tRNA(Val), cytoplasmic + 65 tRNA(Ile), cytoplasmic + 89 tRNA(Leu), cytoplasmic + 11 tRNA(Trp), cytoplasmic + 30 tRNA(Met), cytoplasmic + 5 tRNA(Cys), cytoplasmic + 21 tRNA(His), cytoplasmic + 30 tRNA(Tyr), cytoplasmic + 67 tRNA(Ala), cytoplasmic + 48 tRNA(Asn), cytoplasmic + 35 tRNA(Gln), cytoplasmic + 70 tRNA(Gly), cytoplasmic + 128 tRNA(Lys), cytoplasmic + 49 tRNA(Phe), cytoplasmic + 48 tRNA(Pro), cytoplasmic + 74 tRNA(Ser), cytoplasmic + 66 tRNA(Thr), cytoplasmic + 91 tRNA(Asp), cytoplasmic + 67 s_1583 + 127 s_1591 + KLMA 40555 peptide | cytoplasm | - | - | -
r_KLMA_40558_peptide_translation | 437 ATP + 874 H2O + 437 GTP + 23 Val-tRNA(Val) + 8 Ile-tRNA(Ile) + 27 Leu-tRNA(Leu) + Trp-tRNA(Trp) + 6 Met-tRNA(Met) + 4 Cys-tRNA(Cys) + 2 His-tRNA(His) + 6 Tyr-tRNA(Tyr) + 12 Ala-tRNA(Ala) + 13 Asn-tRNA(Asn) + 8 Gln-tRNA(Gln) + 9 Gly-tRNA(Gly) + 29 Lys-tRNA(Lys) + 8 Phe-tRNA(Phe) + 9 Pro-tRNA(Pro) + 16 Ser-tRNA(Ser) + 8 Thr-tRNA(Thr) + 12 Asp-tRNA(Asp) + 8 s_0428 + 9 s_0748 -> 874 H+ + 437 ADP + 874 phosphate + 437 GDP + 23 tRNA(Val), cytoplasmic + 8 tRNA(Ile), cytoplasmic + 27 tRNA(Leu), cytoplasmic + tRNA(Trp), cytoplasmic + 6 tRNA(Met), cytoplasmic + 4 tRNA(Cys), cytoplasmic + 2 tRNA(His), cytoplasmic + 6 tRNA(Tyr), cytoplasmic + 12 tRNA(Ala), cytoplasmic + 13 tRNA(Asn), cytoplasmic + 8 tRNA(Gln), cytoplasmic + 9 tRNA(Gly), cytoplasmic + 29 tRNA(Lys), cytoplasmic + 8 tRNA(Phe), cytoplasmic + 9 tRNA(Pro), cytoplasmic + 16 tRNA(Ser), cytoplasmic + 8 tRNA(Thr), cytoplasmic + 12 tRNA(Asp), cytoplasmic + 8 s_1583 + 9 s_1591 + KLMA 40558 peptide | cytoplasm | - | - | -
r_KLMA_40577_peptide_translation | 295 ATP + 590 H2O + 295 GTP + 11 Val-tRNA(Val) + 8 Ile-tRNA(Ile) + 16 Leu-tRNA(Leu) + 2 Trp-tRNA(Trp) + 3 Met-tRNA(Met) + Cys-tRNA(Cys) + 7 His-tRNA(His) + 4 Tyr-tRNA(Tyr) + 6 Ala-tRNA(Ala) + 9 Asn-tRNA(Asn) + 8 Gln-tRNA(Gln) + 10 Gly-tRNA(Gly) + 11 Lys-tRNA(Lys) + 3 Phe-tRNA(Phe) + 2 Pro-tRNA(Pro) + 5 Ser-tRNA(Ser) + 9 Thr-tRNA(Thr) + 8 Asp-tRNA(Asp) + 17 s_0428 + 7 s_0748 -> 590 H+ + 295 ADP + 590 phosphate + 295 GDP + 11 tRNA(Val), cytoplasmic + 8 tRNA(Ile), cytoplasmic + 16 tRNA(Leu), cytoplasmic + 2 tRNA(Trp), cytoplasmic + 3 tRNA(Met), cytoplasmic + tRNA(Cys), cytoplasmic + 7 tRNA(His), cytoplasmic + 4 tRNA(Tyr), cytoplasmic + 6 tRNA(Ala), cytoplasmic + 9 tRNA(Asn), cytoplasmic + 8 tRNA(Gln), cytoplasmic + 10 tRNA(Gly), cytoplasmic + 11 tRNA(Lys), cytoplasmic + 3 tRNA(Phe), cytoplasmic + 2 tRNA(Pro), cytoplasmic + 5 tRNA(Ser), cytoplasmic + 9 tRNA(Thr), cytoplasmic + 8 tRNA(Asp), cytoplasmic + 17 s_1583 + 7 s_1591 + KLMA 40577 peptide | cytoplasm | - | - | -
r_KLMA_40579_peptide_translation | 903 ATP + 1806 H2O + 903 GTP + 20 Val-tRNA(Val) + 32 Ile-tRNA(Ile) + 54 Leu-tRNA(Leu) + 4 Trp-tRNA(Trp) + 9 Met-tRNA(Met) + 5 Cys-tRNA(Cys) + 9 His-tRNA(His) + 30 Tyr-tRNA(Tyr) + 17 Ala-tRNA(Ala) + 37 Asn-tRNA(Asn) + 23 Gln-tRNA(Gln) + 11 Gly-tRNA(Gly) + 42 Lys-tRNA(Lys) + 17 Phe-tRNA(Phe) + 11 Pro-tRNA(Pro) + 27 Ser-tRNA(Ser) + 19 Thr-tRNA(Thr) + 30 Asp-tRNA(Asp) + 23 s_0428 + 31 s_0748 -> 1806 H+ + 903 ADP + 1806 phosphate + 903 GDP + 20 tRNA(Val), cytoplasmic + 32 tRNA(Ile), cytoplasmic + 54 tRNA(Leu), cytoplasmic + 4 tRNA(Trp), cytoplasmic + 9 tRNA(Met), cytoplasmic + 5 tRNA(Cys), cytoplasmic + 9 tRNA(His), cytoplasmic + 30 tRNA(Tyr), cytoplasmic + 17 tRNA(Ala), cytoplasmic + 37 tRNA(Asn), cytoplasmic + 23 tRNA(Gln), cytoplasmic + 11 tRNA(Gly), cytoplasmic + 42 tRNA(Lys), cytoplasmic + 17 tRNA(Phe), cytoplasmic + 11 tRNA(Pro), cytoplasmic + 27 tRNA(Ser), cytoplasmic + 19 tRNA(Thr), cytoplasmic + 30 tRNA(Asp), cytoplasmic + 23 s_1583 + 31 s_1591 + KLMA 40579 peptide | cytoplasm | - | - | -
r_KLMA_40581_peptide_translation | 275 ATP + 550 H2O + 275 GTP + 10 Val-tRNA(Val) + 7 Ile-tRNA(Ile) + 14 Leu-tRNA(Leu) + 4 Met-tRNA(Met) + Cys-tRNA(Cys) + 2 His-tRNA(His) + 5 Tyr-tRNA(Tyr) + 7 Ala-tRNA(Ala) + 6 Asn-tRNA(Asn) + 7 Gln-tRNA(Gln) + 4 Gly-tRNA(Gly) + 13 Lys-tRNA(Lys) + 3 Phe-tRNA(Phe) + 4 Pro-tRNA(Pro) + 12 Ser-tRNA(Ser) + 9 Thr-tRNA(Thr) + 7 Asp-tRNA(Asp) + 14 s_0428 + 8 s_0748 -> 550 H+ + 275 ADP + 550 phosphate + 275 GDP + 10 tRNA(Val), cytoplasmic + 7 tRNA(Ile), cytoplasmic + 14 tRNA(Leu), cytoplasmic + 4 tRNA(Met), cytoplasmic + tRNA(Cys), cytoplasmic + 2 tRNA(His), cytoplasmic + 5 tRNA(Tyr), cytoplasmic + 7 tRNA(Ala), cytoplasmic + 6 tRNA(Asn), cytoplasmic + 7 tRNA(Gln), cytoplasmic + 4 tRNA(Gly), cytoplasmic + 13 tRNA(Lys), cytoplasmic + 3 tRNA(Phe), cytoplasmic + 4 tRNA(Pro), cytoplasmic + 12 tRNA(Ser), cytoplasmic + 9 tRNA(Thr), cytoplasmic + 7 tRNA(Asp), cytoplasmic + 14 s_1583 + 8 s_1591 + KLMA 40581 peptide | cytoplasm | - | - | -
r_KLMA_40607_peptide_translation | 145 ATP + 290 H2O + 145 GTP + 8 Val-tRNA(Val) + 3 Ile-tRNA(Ile) + 5 Leu-tRNA(Leu) + 3 Met-tRNA(Met) + 2 His-tRNA(His) + Tyr-tRNA(Tyr) + 9 Ala-tRNA(Ala) + 2 Asn-tRNA(Asn) + 2 Gln-tRNA(Gln) + Gly-tRNA(Gly) + 11 Lys-tRNA(Lys) + 2 Phe-tRNA(Phe) + 3 Pro-tRNA(Pro) + 3 Ser-tRNA(Ser) + 7 Thr-tRNA(Thr) + Asp-tRNA(Asp) + 7 s_0428 + 2 s_0748 -> 290 H+ + 145 ADP + 290 phosphate + 145 GDP + 8 tRNA(Val), cytoplasmic + 3 tRNA(Ile), cytoplasmic + 5 tRNA(Leu), cytoplasmic + 3 tRNA(Met), cytoplasmic + 2 tRNA(His), cytoplasmic + tRNA(Tyr), cytoplasmic + 9 tRNA(Ala), cytoplasmic + 2 tRNA(Asn), cytoplasmic + 2 tRNA(Gln), cytoplasmic + tRNA(Gly), cytoplasmic + 11 tRNA(Lys), cytoplasmic + 2 tRNA(Phe), cytoplasmic + 3 tRNA(Pro), cytoplasmic + 3 tRNA(Ser), cytoplasmic + 7 tRNA(Thr), cytoplasmic + tRNA(Asp), cytoplasmic + 7 s_1583 + 2 s_1591 + KLMA 40607 peptide | cytoplasm | - | - | -
r_KLMA_40609_peptide_translation | 791 ATP + 1582 H2O + 791 GTP + 22 Val-tRNA(Val) + 29 Ile-tRNA(Ile) + 55 Leu-tRNA(Leu) + 5 Trp-tRNA(Trp) + 5 Met-tRNA(Met) + 3 Cys-tRNA(Cys) + 9 His-tRNA(His) + 13 Tyr-tRNA(Tyr) + 16 Ala-tRNA(Ala) + 18 Asn-tRNA(Asn) + 26 Gln-tRNA(Gln) + 13 Gly-tRNA(Gly) + 30 Lys-tRNA(Lys) + 21 Phe-tRNA(Phe) + 9 Pro-tRNA(Pro) + 27 Ser-tRNA(Ser) + 17 Thr-tRNA(Thr) + 31 Asp-tRNA(Asp) + 17 s_0428 + 29 s_0748 -> 1582 H+ + 791 ADP + 1582 phosphate + 791 GDP + 22 tRNA(Val), cytoplasmic + 29 tRNA(Ile), cytoplasmic + 55 tRNA(Leu), cytoplasmic + 5 tRNA(Trp), cytoplasmic + 5 tRNA(Met), cytoplasmic + 3 tRNA(Cys), cytoplasmic + 9 tRNA(His), cytoplasmic + 13 tRNA(Tyr), cytoplasmic + 16 tRNA(Ala), cytoplasmic + 18 tRNA(Asn), cytoplasmic + 26 tRNA(Gln), cytoplasmic + 13 tRNA(Gly), cytoplasmic + 30 tRNA(Lys), cytoplasmic + 21 tRNA(Phe), cytoplasmic + 9 tRNA(Pro), cytoplasmic + 27 tRNA(Ser), cytoplasmic + 17 tRNA(Thr), cytoplasmic + 31 tRNA(Asp), cytoplasmic + 17 s_1583 + 29 s_1591 + KLMA 40609 peptide | cytoplasm | - | - | -
r_KLMA_40619_peptide_translation | 1539 ATP + 3078 H2O + 1539 GTP + 51 Val-tRNA(Val) + 43 Ile-tRNA(Ile) + 75 Leu-tRNA(Leu) + 3 Trp-tRNA(Trp) + 21 Met-tRNA(Met) + 7 Cys-tRNA(Cys) + 21 His-tRNA(His) + 29 Tyr-tRNA(Tyr) + 52 Ala-tRNA(Ala) + 30 Asn-tRNA(Asn) + 30 Gln-tRNA(Gln) + 39 Gly-tRNA(Gly) + 55 Lys-tRNA(Lys) + 30 Phe-tRNA(Phe) + 40 Pro-tRNA(Pro) + 51 Ser-tRNA(Ser) + 37 Thr-tRNA(Thr) + 43 Asp-tRNA(Asp) + 47 s_0428 + 65 s_0748 -> 3078 H+ + 1539 ADP + 3078 phosphate + 1539 GDP + 51 tRNA(Val), cytoplasmic + 43 tRNA(Ile), cytoplasmic + 75 tRNA(Leu), cytoplasmic + 3 tRNA(Trp), cytoplasmic + 21 tRNA(Met), cytoplasmic + 7 tRNA(Cys), cytoplasmic + 21 tRNA(His), cytoplasmic + 29 tRNA(Tyr), cytoplasmic + 52 tRNA(Ala), cytoplasmic + 30 tRNA(Asn), cytoplasmic + 30 tRNA(Gln), cytoplasmic + 39 tRNA(Gly), cytoplasmic + 55 tRNA(Lys), cytoplasmic + 30 tRNA(Phe), cytoplasmic + 40 tRNA(Pro), cytoplasmic + 51 tRNA(Ser), cytoplasmic + 37 tRNA(Thr), cytoplasmic + 43 tRNA(Asp), cytoplasmic + 47 s_1583 + 65 s_1591 + KLMA 40619 peptide | cytoplasm | - | - | -
r_KLMA_50008_peptide_translation | 271 ATP + 542 H2O + 271 GTP + 20 Val-tRNA(Val) + 5 Ile-tRNA(Ile) + 16 Leu-tRNA(Leu) + 2 Trp-tRNA(Trp) + 2 Met-tRNA(Met) + 2 His-tRNA(His) + 13 Ala-tRNA(Ala) + 4 Asn-tRNA(Asn) + 8 Gln-tRNA(Gln) + 11 Gly-tRNA(Gly) + 8 Lys-tRNA(Lys) + Phe-tRNA(Phe) + 2 Pro-tRNA(Pro) + 7 Ser-tRNA(Ser) + 6 Thr-tRNA(Thr) + 8 Asp-tRNA(Asp) + 7 s_0428 + 13 s_0748 -> 542 H+ + 271 ADP + 542 phosphate + 271 GDP + 20 tRNA(Val), cytoplasmic + 5 tRNA(Ile), cytoplasmic + 16 tRNA(Leu), cytoplasmic + 2 tRNA(Trp), cytoplasmic + 2 tRNA(Met), cytoplasmic + 2 tRNA(His), cytoplasmic + 13 tRNA(Ala), cytoplasmic + 4 tRNA(Asn), cytoplasmic + 8 tRNA(Gln), cytoplasmic + 11 tRNA(Gly), cytoplasmic + 8 tRNA(Lys), cytoplasmic + tRNA(Phe), cytoplasmic + 2 tRNA(Pro), cytoplasmic + 7 tRNA(Ser), cytoplasmic + 6 tRNA(Thr), cytoplasmic + 8 tRNA(Asp), cytoplasmic + 7 s_1583 + 13 s_1591 + KLMA 50008 peptide | cytoplasm | - | - | -
r_KLMA_50045_peptide_translation | 1421 ATP + 2842 H2O + 1421 GTP + 42 Val-tRNA(Val) + 43 Ile-tRNA(Ile) + 67 Leu-tRNA(Leu) + 6 Trp-tRNA(Trp) + 14 Met-tRNA(Met) + 5 Cys-tRNA(Cys) + 13 His-tRNA(His) + 19 Tyr-tRNA(Tyr) + 45 Ala-tRNA(Ala) + 40 Asn-tRNA(Asn) + 28 Gln-tRNA(Gln) + 19 Gly-tRNA(Gly) + 73 Lys-tRNA(Lys) + 36 Phe-tRNA(Phe) + 25 Pro-tRNA(Pro) + 56 Ser-tRNA(Ser) + 40 Thr-tRNA(Thr) + 47 Asp-tRNA(Asp) + 30 s_0428 + 62 s_0748 -> 2842 H+ + 1421 ADP + 2842 phosphate + 1421 GDP + 42 tRNA(Val), cytoplasmic + 43 tRNA(Ile), cytoplasmic + 67 tRNA(Leu), cytoplasmic + 6 tRNA(Trp), cytoplasmic + 14 tRNA(Met), cytoplasmic + 5 tRNA(Cys), cytoplasmic + 13 tRNA(His), cytoplasmic + 19 tRNA(Tyr), cytoplasmic + 45 tRNA(Ala), cytoplasmic + 40 tRNA(Asn), cytoplasmic + 28 tRNA(Gln), cytoplasmic + 19 tRNA(Gly), cytoplasmic + 73 tRNA(Lys), cytoplasmic + 36 tRNA(Phe), cytoplasmic + 25 tRNA(Pro), cytoplasmic + 56 tRNA(Ser), cytoplasmic + 40 tRNA(Thr), cytoplasmic + 47 tRNA(Asp), cytoplasmic + 30 s_1583 + 62 s_1591 + KLMA 50045 peptide | cytoplasm | - | - | -
r_KLMA_50057_peptide_translation | 2141 ATP + 4282 H2O + 2141 GTP + 77 Val-tRNA(Val) + 82 Ile-tRNA(Ile) + 94 Leu-tRNA(Leu) + 8 Trp-tRNA(Trp) + 31 Met-tRNA(Met) + 11 Cys-tRNA(Cys) + 25 His-tRNA(His) + 28 Tyr-tRNA(Tyr) + 74 Ala-tRNA(Ala) + 40 Asn-tRNA(Asn) + 34 Gln-tRNA(Gln) + 60 Gly-tRNA(Gly) + 86 Lys-tRNA(Lys) + 45 Phe-tRNA(Phe) + 45 Pro-tRNA(Pro) + 61 Ser-tRNA(Ser) + 52 Thr-tRNA(Thr) + 61 Asp-tRNA(Asp) + 59 s_0428 + 97 s_0748 -> 4282 H+ + 2141 ADP + 4282 phosphate + 2141 GDP + 77 tRNA(Val), cytoplasmic + 82 tRNA(Ile), cytoplasmic + 94 tRNA(Leu), cytoplasmic + 8 tRNA(Trp), cytoplasmic + 31 tRNA(Met), cytoplasmic + 11 tRNA(Cys), cytoplasmic + 25 tRNA(His), cytoplasmic + 28 tRNA(Tyr), cytoplasmic + 74 tRNA(Ala), cytoplasmic + 40 tRNA(Asn), cytoplasmic + 34 tRNA(Gln), cytoplasmic + 60 tRNA(Gly), cytoplasmic + 86 tRNA(Lys), cytoplasmic + 45 tRNA(Phe), cytoplasmic + 45 tRNA(Pro), cytoplasmic + 61 tRNA(Ser), cytoplasmic + 52 tRNA(Thr), cytoplasmic + 61 tRNA(Asp), cytoplasmic + 59 s_1583 + 97 s_1591 + KLMA 50057 peptide | cytoplasm | - | - | -
r_KLMA_50072_peptide_translation | 835 ATP + 1670 H2O + 835 GTP + 17 Val-tRNA(Val) + 12 Ile-tRNA(Ile) + 36 Leu-tRNA(Leu) + 3 Trp-tRNA(Trp) + 11 Met-tRNA(Met) + 6 Cys-tRNA(Cys) + 9 His-tRNA(His) + 15 Tyr-tRNA(Tyr) + 27 Ala-tRNA(Ala) + 20 Asn-tRNA(Asn) + 26 Gln-tRNA(Gln) + 18 Gly-tRNA(Gly) + 45 Lys-tRNA(Lys) + 13 Phe-tRNA(Phe) + 13 Pro-tRNA(Pro) + 18 Ser-tRNA(Ser) + 20 Thr-tRNA(Thr) + 22 Asp-tRNA(Asp) + 19 s_0428 + 67 s_0748 -> 1670 H+ + 835 ADP + 1670 phosphate + 835 GDP + 17 tRNA(Val), cytoplasmic + 12 tRNA(Ile), cytoplasmic + 36 tRNA(Leu), cytoplasmic + 3 tRNA(Trp), cytoplasmic + 11 tRNA(Met), cytoplasmic + 6 tRNA(Cys), cytoplasmic + 9 tRNA(His), cytoplasmic + 15 tRNA(Tyr), cytoplasmic + 27 tRNA(Ala), cytoplasmic + 20 tRNA(Asn), cytoplasmic + 26 tRNA(Gln), cytoplasmic + 18 tRNA(Gly), cytoplasmic + 45 tRNA(Lys), cytoplasmic + 13 tRNA(Phe), cytoplasmic + 13 tRNA(Pro), cytoplasmic + 18 tRNA(Ser), cytoplasmic + 20 tRNA(Thr), cytoplasmic + 22 tRNA(Asp), cytoplasmic + 19 s_1583 + 67 s_1591 + KLMA 50072 peptide | cytoplasm | - | - | -
r_KLMA_50085_peptide_translation | 1145 ATP + 2290 H2O + 1145 GTP + 31 Val-tRNA(Val) + 35 Ile-tRNA(Ile) + 42 Leu-tRNA(Leu) + 10 Trp-tRNA(Trp) + 9 Met-tRNA(Met) + 7 Cys-tRNA(Cys) + 15 His-tRNA(His) + 21 Tyr-tRNA(Tyr) + 26 Ala-tRNA(Ala) + 33 Asn-tRNA(Asn) + 29 Gln-tRNA(Gln) + 41 Gly-tRNA(Gly) + 30 Lys-tRNA(Lys) + 18 Phe-tRNA(Phe) + 18 Pro-tRNA(Pro) + 51 Ser-tRNA(Ser) + 37 Thr-tRNA(Thr) + 56 Asp-tRNA(Asp) + 26 s_0428 + 37 s_0748 -> 2290 H+ + 1145 ADP + 2290 phosphate + 1145 GDP + 31 tRNA(Val), cytoplasmic + 35 tRNA(Ile), cytoplasmic + 42 tRNA(Leu), cytoplasmic + 10 tRNA(Trp), cytoplasmic + 9 tRNA(Met), cytoplasmic + 7 tRNA(Cys), cytoplasmic + 15 tRNA(His), cytoplasmic + 21 tRNA(Tyr), cytoplasmic + 26 tRNA(Ala), cytoplasmic + 33 tRNA(Asn), cytoplasmic + 29 tRNA(Gln), cytoplasmic + 41 tRNA(Gly), cytoplasmic + 30 tRNA(Lys), cytoplasmic + 18 tRNA(Phe), cytoplasmic + 18 tRNA(Pro), cytoplasmic + 51 tRNA(Ser), cytoplasmic + 37 tRNA(Thr), cytoplasmic + 56 tRNA(Asp), cytoplasmic + 26 s_1583 + 37 s_1591 + KLMA 50085 peptide | cytoplasm | - | - | -
r_KLMA_50119_peptide_translation | 605 ATP + 1210 H2O + 605 GTP + 18 Val-tRNA(Val) + 11 Ile-tRNA(Ile) + 22 Leu-tRNA(Leu) + 6 Trp-tRNA(Trp) + 8 Met-tRNA(Met) + 5 Cys-tRNA(Cys) + 6 His-tRNA(His) + 10 Tyr-tRNA(Tyr) + 20 Ala-tRNA(Ala) + 13 Asn-tRNA(Asn) + 14 Gln-tRNA(Gln) + 10 Gly-tRNA(Gly) + 31 Lys-tRNA(Lys) + 5 Phe-tRNA(Phe) + 7 Pro-tRNA(Pro) + 17 Ser-tRNA(Ser) + 10 Thr-tRNA(Thr) + 25 Asp-tRNA(Asp) + 19 s_0428 + 45 s_0748 -> 1210 H+ + 605 ADP + 1210 phosphate + 605 GDP + 18 tRNA(Val), cytoplasmic + 11 tRNA(Ile), cytoplasmic + 22 tRNA(Leu), cytoplasmic + 6 tRNA(Trp), cytoplasmic + 8 tRNA(Met), cytoplasmic + 5 tRNA(Cys), cytoplasmic + 6 tRNA(His), cytoplasmic + 10 tRNA(Tyr), cytoplasmic + 20 tRNA(Ala), cytoplasmic + 13 tRNA(Asn), cytoplasmic + 14 tRNA(Gln), cytoplasmic + 10 tRNA(Gly), cytoplasmic + 31 tRNA(Lys), cytoplasmic + 5 tRNA(Phe), cytoplasmic + 7 tRNA(Pro), cytoplasmic + 17 tRNA(Ser), cytoplasmic + 10 tRNA(Thr), cytoplasmic + 25 tRNA(Asp), cytoplasmic + 19 s_1583 + 45 s_1591 + KLMA 50119 peptide | cytoplasm | - | - | -
r_KLMA_50143_peptide_translation | 811 ATP + 1622 H2O + 811 GTP + 41 Val-tRNA(Val) + 30 Ile-tRNA(Ile) + 36 Leu-tRNA(Leu) + 14 Met-tRNA(Met) + 4 Cys-tRNA(Cys) + 8 His-tRNA(His) + 7 Tyr-tRNA(Tyr) + 23 Ala-tRNA(Ala) + 14 Asn-tRNA(Asn) + 14 Gln-tRNA(Gln) + 26 Gly-tRNA(Gly) + 36 Lys-tRNA(Lys) + 11 Phe-tRNA(Phe) + 16 Pro-tRNA(Pro) + 26 Ser-tRNA(Ser) + 18 Thr-tRNA(Thr) + 21 Asp-tRNA(Asp) + 26 s_0428 + 34 s_0748 -> 1622 H+ + 811 ADP + 1622 phosphate + 811 GDP + 41 tRNA(Val), cytoplasmic + 30 tRNA(Ile), cytoplasmic + 36 tRNA(Leu), cytoplasmic + 14 tRNA(Met), cytoplasmic + 4 tRNA(Cys), cytoplasmic + 8 tRNA(His), cytoplasmic + 7 tRNA(Tyr), cytoplasmic + 23 tRNA(Ala), cytoplasmic + 14 tRNA(Asn), cytoplasmic + 14 tRNA(Gln), cytoplasmic + 26 tRNA(Gly), cytoplasmic + 36 tRNA(Lys), cytoplasmic + 11 tRNA(Phe), cytoplasmic + 16 tRNA(Pro), cytoplasmic + 26 tRNA(Ser), cytoplasmic + 18 tRNA(Thr), cytoplasmic + 21 tRNA(Asp), cytoplasmic + 26 s_1583 + 34 s_1591 + KLMA 50143 peptide | cytoplasm | - | - | -
r_KLMA_50146_peptide_translation | 555 ATP + 1110 H2O + 555 GTP + 7 Val-tRNA(Val) + 14 Ile-tRNA(Ile) + 24 Leu-tRNA(Leu) + 4 Trp-tRNA(Trp) + 4 Met-tRNA(Met) + 9 Cys-tRNA(Cys) + 6 His-tRNA(His) + 14 Tyr-tRNA(Tyr) + 14 Ala-tRNA(Ala) + 7 Asn-tRNA(Asn) + 12 Gln-tRNA(Gln) + 17 Gly-tRNA(Gly) + 19 Lys-tRNA(Lys) + 14 Phe-tRNA(Phe) + 13 Pro-tRNA(Pro) + 26 Ser-tRNA(Ser) + 14 Thr-tRNA(Thr) + 21 Asp-tRNA(Asp) + 11 s_0428 + 27 s_0748 -> 1110 H+ + 555 ADP + 1110 phosphate + 555 GDP + 7 tRNA(Val), cytoplasmic + 14 tRNA(Ile), cytoplasmic + 24 tRNA(Leu), cytoplasmic + 4 tRNA(Trp), cytoplasmic + 4 tRNA(Met), cytoplasmic + 9 tRNA(Cys), cytoplasmic + 6 tRNA(His), cytoplasmic + 14 tRNA(Tyr), cytoplasmic + 14 tRNA(Ala), cytoplasmic + 7 tRNA(Asn), cytoplasmic + 12 tRNA(Gln), cytoplasmic + 17 tRNA(Gly), cytoplasmic + 19 tRNA(Lys), cytoplasmic + 14 tRNA(Phe), cytoplasmic + 13 tRNA(Pro), cytoplasmic + 26 tRNA(Ser), cytoplasmic + 14 tRNA(Thr), cytoplasmic + 21 tRNA(Asp), cytoplasmic + 11 s_1583 + 27 s_1591 + KLMA 50146 peptide | cytoplasm | - | - | -
r_KLMA_50157_peptide_translation | 495 ATP + 990 H2O + 495 GTP + 15 Val-tRNA(Val) + 17 Ile-tRNA(Ile) + 18 Leu-tRNA(Leu) + Trp-tRNA(Trp) + 4 Met-tRNA(Met) + 5 Cys-tRNA(Cys) + 3 His-tRNA(His) + 13 Tyr-tRNA(Tyr) + 21 Ala-tRNA(Ala) + 7 Asn-tRNA(Asn) + 9 Gln-tRNA(Gln) + 15 Gly-tRNA(Gly) + 19 Lys-tRNA(Lys) + 12 Phe-tRNA(Phe) + 12 Pro-tRNA(Pro) + 17 Ser-tRNA(Ser) + 16 Thr-tRNA(Thr) + 15 Asp-tRNA(Asp) + 11 s_0428 + 17 s_0748 -> 990 H+ + 495 ADP + 990 phosphate + 495 GDP + 15 tRNA(Val), cytoplasmic + 17 tRNA(Ile), cytoplasmic + 18 tRNA(Leu), cytoplasmic + tRNA(Trp), cytoplasmic + 4 tRNA(Met), cytoplasmic + 5 tRNA(Cys), cytoplasmic + 3 tRNA(His), cytoplasmic + 13 tRNA(Tyr), cytoplasmic + 21 tRNA(Ala), cytoplasmic + 7 tRNA(Asn), cytoplasmic + 9 tRNA(Gln), cytoplasmic + 15 tRNA(Gly), cytoplasmic + 19 tRNA(Lys), cytoplasmic + 12 tRNA(Phe), cytoplasmic + 12 tRNA(Pro), cytoplasmic + 17 tRNA(Ser), cytoplasmic + 16 tRNA(Thr), cytoplasmic + 15 tRNA(Asp), cytoplasmic + 11 s_1583 + 17 s_1591 + KLMA 50157 peptide | cytoplasm | - | - | -
r_KLMA_50170_peptide_translation | 513 ATP + 1026 H2O + 513 GTP + 24 Val-tRNA(Val) + 14 Ile-tRNA(Ile) + 25 Leu-tRNA(Leu) + 2 Trp-tRNA(Trp) + 4 Met-tRNA(Met) + Cys-tRNA(Cys) + 5 His-tRNA(His) + 3 Tyr-tRNA(Tyr) + 15 Ala-tRNA(Ala) + 13 Asn-tRNA(Asn) + 11 Gln-tRNA(Gln) + 13 Gly-tRNA(Gly) + 33 Lys-tRNA(Lys) + 10 Phe-tRNA(Phe) + 5 Pro-tRNA(Pro) + 17 Ser-tRNA(Ser) + 16 Thr-tRNA(Thr) + 12 Asp-tRNA(Asp) + 16 s_0428 + 17 s_0748 -> 1026 H+ + 513 ADP + 1026 phosphate + 513 GDP + 24 tRNA(Val), cytoplasmic + 14 tRNA(Ile), cytoplasmic + 25 tRNA(Leu), cytoplasmic + 2 tRNA(Trp), cytoplasmic + 4 tRNA(Met), cytoplasmic + tRNA(Cys), cytoplasmic + 5 tRNA(His), cytoplasmic + 3 tRNA(Tyr), cytoplasmic + 15 tRNA(Ala), cytoplasmic + 13 tRNA(Asn), cytoplasmic + 11 tRNA(Gln), cytoplasmic + 13 tRNA(Gly), cytoplasmic + 33 tRNA(Lys), cytoplasmic + 10 tRNA(Phe), cytoplasmic + 5 tRNA(Pro), cytoplasmic + 17 tRNA(Ser), cytoplasmic + 16 tRNA(Thr), cytoplasmic + 12 tRNA(Asp), cytoplasmic + 16 s_1583 + 17 s_1591 + KLMA 50170 peptide | cytoplasm | - | - | -
r_KLMA_50186_peptide_translation | 4003 ATP + 8006 H2O + 4003 GTP + 100 Val-tRNA(Val) + 121 Ile-tRNA(Ile) + 221 Leu-tRNA(Leu) + 21 Trp-tRNA(Trp) + 53 Met-tRNA(Met) + 34 Cys-tRNA(Cys) + 38 His-tRNA(His) + 65 Tyr-tRNA(Tyr) + 99 Ala-tRNA(Ala) + 116 Asn-tRNA(Asn) + 82 Gln-tRNA(Gln) + 84 Gly-tRNA(Gly) + 172 Lys-tRNA(Lys) + 94 Phe-tRNA(Phe) + 81 Pro-tRNA(Pro) + 185 Ser-tRNA(Ser) + 105 Thr-tRNA(Thr) + 121 Asp-tRNA(Asp) + 90 s_0428 + 119 s_0748 -> 8006 H+ + 4003 ADP + 8006 phosphate + 4003 GDP + 100 tRNA(Val), cytoplasmic + 121 tRNA(Ile), cytoplasmic + 221 tRNA(Leu), cytoplasmic + 21 tRNA(Trp), cytoplasmic + 53 tRNA(Met), cytoplasmic + 34 tRNA(Cys), cytoplasmic + 38 tRNA(His), cytoplasmic + 65 tRNA(Tyr), cytoplasmic + 99 tRNA(Ala), cytoplasmic + 116 tRNA(Asn), cytoplasmic + 82 tRNA(Gln), cytoplasmic + 84 tRNA(Gly), cytoplasmic + 172 tRNA(Lys), cytoplasmic + 94 tRNA(Phe), cytoplasmic + 81 tRNA(Pro), cytoplasmic + 185 tRNA(Ser), cytoplasmic + 105 tRNA(Thr), cytoplasmic + 121 tRNA(Asp), cytoplasmic + 90 s_1583 + 119 s_1591 + KLMA 50186 peptide | cytoplasm | - | - | -
r_KLMA_50194_peptide_translation | 313 ATP + 626 H2O + 313 GTP + 15 Val-tRNA(Val) + 11 Ile-tRNA(Ile) + 11 Leu-tRNA(Leu) + 2 Met-tRNA(Met) + 3 His-tRNA(His) + 3 Tyr-tRNA(Tyr) + 8 Ala-tRNA(Ala) + 5 Asn-tRNA(Asn) + 6 Gln-tRNA(Gln) + 6 Gly-tRNA(Gly) + 22 Lys-tRNA(Lys) + 9 Phe-tRNA(Phe) + 6 Pro-tRNA(Pro) + 15 Ser-tRNA(Ser) + 7 Thr-tRNA(Thr) + 8 Asp-tRNA(Asp) + 12 s_0428 + 7 s_0748 -> 626 H+ + 313 ADP + 626 phosphate + 313 GDP + 15 tRNA(Val), cytoplasmic + 11 tRNA(Ile), cytoplasmic + 11 tRNA(Leu), cytoplasmic + 2 tRNA(Met), cytoplasmic + 3 tRNA(His), cytoplasmic + 3 tRNA(Tyr), cytoplasmic + 8 tRNA(Ala), cytoplasmic + 5 tRNA(Asn), cytoplasmic + 6 tRNA(Gln), cytoplasmic + 6 tRNA(Gly), cytoplasmic + 22 tRNA(Lys), cytoplasmic + 9 tRNA(Phe), cytoplasmic + 6 tRNA(Pro), cytoplasmic + 15 tRNA(Ser), cytoplasmic + 7 tRNA(Thr), cytoplasmic + 8 tRNA(Asp), cytoplasmic + 12 s_1583 + 7 s_1591 + KLMA 50194 peptide | cytoplasm | - | - | -
r_KLMA_50200_peptide_translation | 625 ATP + 1250 H2O + 625 GTP + 36 Val-tRNA(Val) + 18 Ile-tRNA(Ile) + 22 Leu-tRNA(Leu) + Trp-tRNA(Trp) + 7 Met-tRNA(Met) + Cys-tRNA(Cys) + 3 His-tRNA(His) + 11 Tyr-tRNA(Tyr) + 38 Ala-tRNA(Ala) + 14 Asn-tRNA(Asn) + 7 Gln-tRNA(Gln) + 21 Gly-tRNA(Gly) + 20 Lys-tRNA(Lys) + 14 Phe-tRNA(Phe) + 14 Pro-tRNA(Pro) + 20 Ser-tRNA(Ser) + 11 Thr-tRNA(Thr) + 19 Asp-tRNA(Asp) + 10 s_0428 + 25 s_0748 -> 1250 H+ + 625 ADP + 1250 phosphate + 625 GDP + 36 tRNA(Val), cytoplasmic + 18 tRNA(Ile), cytoplasmic + 22 tRNA(Leu), cytoplasmic + tRNA(Trp), cytoplasmic + 7 tRNA(Met), cytoplasmic + tRNA(Cys), cytoplasmic + 3 tRNA(His), cytoplasmic + 11 tRNA(Tyr), cytoplasmic + 38 tRNA(Ala), cytoplasmic + 14 tRNA(Asn), cytoplasmic + 7 tRNA(Gln), cytoplasmic + 21 tRNA(Gly), cytoplasmic + 20 tRNA(Lys), cytoplasmic + 14 tRNA(Phe), cytoplasmic + 14 tRNA(Pro), cytoplasmic + 20 tRNA(Ser), cytoplasmic + 11 tRNA(Thr), cytoplasmic + 19 tRNA(Asp), cytoplasmic + 10 s_1583 + 25 s_1591 + KLMA 50200 peptide | cytoplasm | - | - | -
r_KLMA_50208_peptide_translation | 2143 ATP + 4286 H2O + 2143 GTP + 41 Val-tRNA(Val) + 54 Ile-tRNA(Ile) + 107 Leu-tRNA(Leu) + 10 Trp-tRNA(Trp) + 25 Met-tRNA(Met) + 2 Cys-tRNA(Cys) + 10 His-tRNA(His) + 28 Tyr-tRNA(Tyr) + 60 Ala-tRNA(Ala) + 56 Asn-tRNA(Asn) + 38 Gln-tRNA(Gln) + 47 Gly-tRNA(Gly) + 117 Lys-tRNA(Lys) + 40 Phe-tRNA(Phe) + 27 Pro-tRNA(Pro) + 103 Ser-tRNA(Ser) + 50 Thr-tRNA(Thr) + 100 Asp-tRNA(Asp) + 34 s_0428 + 122 s_0748 -> 4286 H+ + 2143 ADP + 4286 phosphate + 2143 GDP + 41 tRNA(Val), cytoplasmic + 54 tRNA(Ile), cytoplasmic + 107 tRNA(Leu), cytoplasmic + 10 tRNA(Trp), cytoplasmic + 25 tRNA(Met), cytoplasmic + 2 tRNA(Cys), cytoplasmic + 10 tRNA(His), cytoplasmic + 28 tRNA(Tyr), cytoplasmic + 60 tRNA(Ala), cytoplasmic + 56 tRNA(Asn), cytoplasmic + 38 tRNA(Gln), cytoplasmic + 47 tRNA(Gly), cytoplasmic + 117 tRNA(Lys), cytoplasmic + 40 tRNA(Phe), cytoplasmic + 27 tRNA(Pro), cytoplasmic + 103 tRNA(Ser), cytoplasmic + 50 tRNA(Thr), cytoplasmic + 100 tRNA(Asp), cytoplasmic + 34 s_1583 + 122 s_1591 + KLMA 50208 peptide | cytoplasm | - | - | -
r_KLMA_50210_peptide_translation | 219 ATP + 438 H2O + 219 GTP + 8 Val-tRNA(Val) + 4 Ile-tRNA(Ile) + 7 Leu-tRNA(Leu) + Trp-tRNA(Trp) + 4 Met-tRNA(Met) + 4 His-tRNA(His) + 3 Tyr-tRNA(Tyr) + 16 Ala-tRNA(Ala) + Asn-tRNA(Asn) + 4 Gln-tRNA(Gln) + 5 Gly-tRNA(Gly) + 19 Lys-tRNA(Lys) + 2 Phe-tRNA(Phe) + 4 Pro-tRNA(Pro) + 10 Ser-tRNA(Ser) + 2 Thr-tRNA(Thr) + 4 Asp-tRNA(Asp) + 6 s_0428 + 5 s_0748 -> 438 H+ + 219 ADP + 438 phosphate + 219 GDP + 8 tRNA(Val), cytoplasmic + 4 tRNA(Ile), cytoplasmic + 7 tRNA(Leu), cytoplasmic + tRNA(Trp), cytoplasmic + 4 tRNA(Met), cytoplasmic + 4 tRNA(His), cytoplasmic + 3 tRNA(Tyr), cytoplasmic + 16 tRNA(Ala), cytoplasmic + tRNA(Asn), cytoplasmic + 4 tRNA(Gln), cytoplasmic + 5 tRNA(Gly), cytoplasmic + 19 tRNA(Lys), cytoplasmic + 2 tRNA(Phe), cytoplasmic + 4 tRNA(Pro), cytoplasmic + 10 tRNA(Ser), cytoplasmic + 2 tRNA(Thr), cytoplasmic + 4 tRNA(Asp), cytoplasmic + 6 s_1583 + 5 s_1591 + KLMA 50210 peptide | cytoplasm | - | - | -
r_KLMA_50245_peptide_translation | 729 ATP + 1458 H2O + 729 GTP + 36 Val-tRNA(Val) + 16 Ile-tRNA(Ile) + 27 Leu-tRNA(Leu) + 5 Trp-tRNA(Trp) + 5 Met-tRNA(Met) + Cys-tRNA(Cys) + 8 His-tRNA(His) + 6 Tyr-tRNA(Tyr) + 41 Ala-tRNA(Ala) + 18 Asn-tRNA(Asn) + 16 Gln-tRNA(Gln) + 26 Gly-tRNA(Gly) + 32 Lys-tRNA(Lys) + 9 Phe-tRNA(Phe) + 17 Pro-tRNA(Pro) + 33 Ser-tRNA(Ser) + 21 Thr-tRNA(Thr) + 10 Asp-tRNA(Asp) + 25 s_0428 + 12 s_0748 -> 1458 H+ + 729 ADP + 1458 phosphate + 729 GDP + 36 tRNA(Val), cytoplasmic + 16 tRNA(Ile), cytoplasmic + 27 tRNA(Leu), cytoplasmic + 5 tRNA(Trp), cytoplasmic + 5 tRNA(Met), cytoplasmic + tRNA(Cys), cytoplasmic + 8 tRNA(His), cytoplasmic + 6 tRNA(Tyr), cytoplasmic + 41 tRNA(Ala), cytoplasmic + 18 tRNA(Asn), cytoplasmic + 16 tRNA(Gln), cytoplasmic + 26 tRNA(Gly), cytoplasmic + 32 tRNA(Lys), cytoplasmic + 9 tRNA(Phe), cytoplasmic + 17 tRNA(Pro), cytoplasmic + 33 tRNA(Ser), cytoplasmic + 21 tRNA(Thr), cytoplasmic + 10 tRNA(Asp), cytoplasmic + 25 s_1583 + 12 s_1591 + KLMA 50245 peptide | cytoplasm | - | - | -
r_KLMA_50262_peptide_translation | 263 ATP + 526 H2O + 263 GTP + 12 Val-tRNA(Val) + 12 Ile-tRNA(Ile) + 10 Leu-tRNA(Leu) + Trp-tRNA(Trp) + 4 Met-tRNA(Met) + Cys-tRNA(Cys) + 5 His-tRNA(His) + 4 Tyr-tRNA(Tyr) + 8 Ala-tRNA(Ala) + 7 Asn-tRNA(Asn) + 5 Gln-tRNA(Gln) + 10 Gly-tRNA(Gly) + 11 Lys-tRNA(Lys) + 5 Phe-tRNA(Phe) + 3 Pro-tRNA(Pro) + 8 Ser-tRNA(Ser) + 6 Thr-tRNA(Thr) + 5 Asp-tRNA(Asp) + 8 s_0428 + 6 s_0748 -> 526 H+ + 263 ADP + 526 phosphate + 263 GDP + 12 tRNA(Val), cytoplasmic + 12 tRNA(Ile), cytoplasmic + 10 tRNA(Leu), cytoplasmic + tRNA(Trp), cytoplasmic + 4 tRNA(Met), cytoplasmic + tRNA(Cys), cytoplasmic + 5 tRNA(His), cytoplasmic + 4 tRNA(Tyr), cytoplasmic + 8 tRNA(Ala), cytoplasmic + 7 tRNA(Asn), cytoplasmic + 5 tRNA(Gln), cytoplasmic + 10 tRNA(Gly), cytoplasmic + 11 tRNA(Lys), cytoplasmic + 5 tRNA(Phe), cytoplasmic + 3 tRNA(Pro), cytoplasmic + 8 tRNA(Ser), cytoplasmic + 6 tRNA(Thr), cytoplasmic + 5 tRNA(Asp), cytoplasmic + 8 s_1583 + 6 s_1591 + KLMA 50262 peptide | cytoplasm | - | - | -
r_KLMA_50264_peptide_translation | 271 ATP + 542 H2O + 271 GTP + 11 Val-tRNA(Val) + 7 Ile-tRNA(Ile) + 6 Leu-tRNA(Leu) + 4 Met-tRNA(Met) + Cys-tRNA(Cys) + 2 His-tRNA(His) + Tyr-tRNA(Tyr) + 18 Ala-tRNA(Ala) + 3 Asn-tRNA(Asn) + 3 Gln-tRNA(Gln) + 15 Gly-tRNA(Gly) + 9 Lys-tRNA(Lys) + 4 Phe-tRNA(Phe) + 5 Pro-tRNA(Pro) + 9 Ser-tRNA(Ser) + 10 Thr-tRNA(Thr) + 8 Asp-tRNA(Asp) + 15 s_0428 + 4 s_0748 -> 542 H+ + 271 ADP + 542 phosphate + 271 GDP + 11 tRNA(Val), cytoplasmic + 7 tRNA(Ile), cytoplasmic + 6 tRNA(Leu), cytoplasmic + 4 tRNA(Met), cytoplasmic + tRNA(Cys), cytoplasmic + 2 tRNA(His), cytoplasmic + tRNA(Tyr), cytoplasmic + 18 tRNA(Ala), cytoplasmic + 3 tRNA(Asn), cytoplasmic + 3 tRNA(Gln), cytoplasmic + 15 tRNA(Gly), cytoplasmic + 9 tRNA(Lys), cytoplasmic + 4 tRNA(Phe), cytoplasmic + 5 tRNA(Pro), cytoplasmic + 9 tRNA(Ser), cytoplasmic + 10 tRNA(Thr), cytoplasmic + 8 tRNA(Asp), cytoplasmic + 15 s_1583 + 4 s_1591 + KLMA 50264 peptide | cytoplasm | - | - | -
r_KLMA_50288_peptide_translation | 215 ATP + 430 H2O + 215 GTP + 7 Val-tRNA(Val) + 4 Ile-tRNA(Ile) + 11 Leu-tRNA(Leu) + Trp-tRNA(Trp) + 2 Met-tRNA(Met) + 3 His-tRNA(His) + 11 Tyr-tRNA(Tyr) + 4 Ala-tRNA(Ala) + 4 Asn-tRNA(Asn) + 8 Gln-tRNA(Gln) + 5 Gly-tRNA(Gly) + 12 Lys-tRNA(Lys) + 4 Phe-tRNA(Phe) + 5 Pro-tRNA(Pro) + 5 Ser-tRNA(Ser) + 6 Thr-tRNA(Thr) + 4 Asp-tRNA(Asp) + 3 s_0428 + 8 s_0748 -> 430 H+ + 215 ADP + 430 phosphate + 215 GDP + 7 tRNA(Val), cytoplasmic + 4 tRNA(Ile), cytoplasmic + 11 tRNA(Leu), cytoplasmic + tRNA(Trp), cytoplasmic + 2 tRNA(Met), cytoplasmic + 3 tRNA(His), cytoplasmic + 11 tRNA(Tyr), cytoplasmic + 4 tRNA(Ala), cytoplasmic + 4 tRNA(Asn), cytoplasmic + 8 tRNA(Gln), cytoplasmic + 5 tRNA(Gly), cytoplasmic + 12 tRNA(Lys), cytoplasmic + 4 tRNA(Phe), cytoplasmic + 5 tRNA(Pro), cytoplasmic + 5 tRNA(Ser), cytoplasmic + 6 tRNA(Thr), cytoplasmic + 4 tRNA(Asp), cytoplasmic + 3 s_1583 + 8 s_1591 + KLMA 50288 peptide | cytoplasm | - | - | -
r_KLMA_50291_peptide_translation | 3471 ATP + 6942 H2O + 3471 GTP + 146 Val-tRNA(Val) + 122 Ile-tRNA(Ile) + 145 Leu-tRNA(Leu) + 10 Trp-tRNA(Trp) + 23 Met-tRNA(Met) + 11 Cys-tRNA(Cys) + 29 His-tRNA(His) + 34 Tyr-tRNA(Tyr) + 95 Ala-tRNA(Ala) + 89 Asn-tRNA(Asn) + 61 Gln-tRNA(Gln) + 86 Gly-tRNA(Gly) + 185 Lys-tRNA(Lys) + 72 Phe-tRNA(Phe) + 48 Pro-tRNA(Pro) + 156 Ser-tRNA(Ser) + 95 Thr-tRNA(Thr) + 130 Asp-tRNA(Asp) + 55 s_0428 + 143 s_0748 -> 6942 H+ + 3471 ADP + 6942 phosphate + 3471 GDP + 146 tRNA(Val), cytoplasmic + 122 tRNA(Ile), cytoplasmic + 145 tRNA(Leu), cytoplasmic + 10 tRNA(Trp), cytoplasmic + 23 tRNA(Met), cytoplasmic + 11 tRNA(Cys), cytoplasmic + 29 tRNA(His), cytoplasmic + 34 tRNA(Tyr), cytoplasmic + 95 tRNA(Ala), cytoplasmic + 89 tRNA(Asn), cytoplasmic + 61 tRNA(Gln), cytoplasmic + 86 tRNA(Gly), cytoplasmic + 185 tRNA(Lys), cytoplasmic + 72 tRNA(Phe), cytoplasmic + 48 tRNA(Pro), cytoplasmic + 156 tRNA(Ser), cytoplasmic + 95 tRNA(Thr), cytoplasmic + 130 tRNA(Asp), cytoplasmic + 55 s_1583 + 143 s_1591 + KLMA 50291 peptide | cytoplasm | - | - | -